Metabolic pathways - Acinetobacter thermotolerans (part 4 of 4)
KEGG pathway atv01100
Organism: Acinetobacter thermotolerans (Prokaryotes > Bacteria > other Gammaproteobacteria > Acinetobacter)
Genes are placed on KEGG's reference pathway by orthology. The organism may not use every step.
Only part of this genome's gene assignments is listed here.

## Further reactions
- Glyoxylate <=> Glycolate. Glycolate + NAD+ <=> Glyoxylate + NADH + H+ (R00717, EC 1.1.1.29). Catalysed by glycerate dehydrogenase: ABEF79_01740.
- 2-Oxoglutarate <=> Succinyl-CoA. 2-Oxoglutarate + CoA + NAD+ <=> Succinyl-CoA + CO2 + NADH + H+ (R08549, EC 1.2.1.105). Catalysed by 2-oxoglutarate dehydrogenase E2 component (dihydrolipoamide succinyltransferase): odhB.
- 5'-Methylthioadenosine <=> 5'-S-Methyl-5'-thioinosine. 5'-Methylthioadenosine + H2O <=> 5'-S-Methyl-5'-thioinosine + Ammonia (R09660, EC 3.5.4.31). Catalysed by 5-methylthioadenosine/S-adenosylhomocysteine deaminase: ABEF79_07335.
- Succinate semialdehyde <=> 2,4-Dihydroxyhept-2-enedioate. Succinate semialdehyde + Pyruvate <=> 2,4-Dihydroxyhept-2-enedioate (R01647, EC 4.1.2.52). Catalysed by 4-hydroxy-2-oxoheptanedioate aldolase: hpaI (ABEF79_09180).
- 2-Methylprop-2-enoyl-CoA <=> (S)-3-Hydroxyisobutyryl-CoA. 2-Methylprop-2-enoyl-CoA + H2O <=> (S)-3-Hydroxyisobutyryl-CoA (R04224, EC 4.2.1.17). Catalysed by 3-hydroxyacyl-CoA dehydrogenase / enoyl-CoA hydratase / 3-hydroxybutyryl-CoA epimerase / enoyl-CoA isomerase: fadB.
- L-Phenylalanine <=> 2-Phenylacetamide. L-Phenylalanine + Oxygen <=> 2-Phenylacetamide + CO2 (R00698, EC 1.11.1.21). Catalysed by catalase-peroxidase: katG (ABEF79_01930).
- 4-Coumaryl alcohol <=> p-Hydroxyphenyl lignin (R04007, EC 1.11.1.21). Catalysed by catalase-peroxidase: katG.
- Coniferyl alcohol <=> Guaiacyl lignin (R02596, EC 1.11.1.21). Catalysed by catalase-peroxidase: katG.
- Sinapyl alcohol <=> Syringyl lignin (R03919, EC 1.11.1.21). Catalysed by catalase-peroxidase: katG.
- Itaconate <=> Itaconyl-CoA. ATP + Itaconate + CoA <=> ADP + Orthophosphate + Itaconyl-CoA (R02404, EC 6.2.1.5). Catalysed by succinyl-CoA synthetase alpha subunit: sucD; succinyl-CoA synthetase beta subunit: sucC.
- GTP <=> GMP. GTP + H2O <=> GMP + Diphosphate (R00426, EC 3.6.1.9). Catalysed by nucleoside triphosphate diphosphatase: mazG.
- GTP <=> Guanosine 3'-diphosphate 5'-triphosphate. ATP + GTP <=> AMP + Guanosine 3'-diphosphate 5'-triphosphate (R00429, EC 2.7.6.5). Catalysed by GTP diphosphokinase / guanosine-3',5'-bis(diphosphate) 3'-diphosphatase: ABEF79_14085.
- Guanosine 3'-diphosphate 5'-triphosphate <=> Guanosine 3',5'-bis(diphosphate). Guanosine 3'-diphosphate 5'-triphosphate + H2O <=> Guanosine 3',5'-bis(diphosphate) + Orthophosphate (R03409, EC 3.6.1.11, 3.6.1.40). Catalysed by exopolyphosphatase / guanosine-5'-triphosphate,3'-diphosphate pyrophosphatase: ppx (ABEF79_02895).
- Guanosine 3',5'-bis(diphosphate) <=> GDP. Guanosine 3',5'-bis(diphosphate) + H2O <=> GDP + Diphosphate (R00336, EC 3.1.7.2). Catalysed by GTP diphosphokinase / guanosine-3',5'-bis(diphosphate) 3'-diphosphatase: ABEF79_14085.
- Guanine <=> GMP. GMP + Diphosphate <=> Guanine + 5-Phospho-alpha-D-ribose 1-diphosphate (R01229, EC 2.4.2.8). Catalysed by hypoxanthine phosphoribosyltransferase: hpt (ABEF79_16115).
- Xanthine <=> Xanthosine 5'-phosphate. Xanthosine 5'-phosphate + Diphosphate <=> Xanthine + 5-Phospho-alpha-D-ribose 1-diphosphate (R02142, EC 2.4.2.8). Catalysed by hypoxanthine phosphoribosyltransferase: hpt.
- Xanthosine 5'-phosphate <=> Xanthosine. Xanthosine 5'-phosphate + H2O <=> Xanthosine + Orthophosphate (R02719, EC 3.1.3.5). Catalysed by 5'/3'-nucleotidase: surE.
- Xanthosine <=> Xanthine. Xanthosine + Orthophosphate <=> Xanthine + alpha-D-Ribose 1-phosphate (R02297, EC 2.4.2.1). Catalysed by purine/pyrimidine-nucleoside phosphorylase: ABEF79_14980.
- dGTP <=> dGMP. dGTP + H2O <=> dGMP + Diphosphate (R01855, EC 3.6.1.-). Catalysed by XTP/dITP diphosphohydrolase: rdgB (ABEF79_02225).
- Deoxyguanosine <=> dGMP. dGMP + H2O <=> Deoxyguanosine + Orthophosphate (R01968, EC 3.1.3.5). Catalysed by 5'/3'-nucleotidase: surE.
- Tetrahydrofolate <=> 10-Formyltetrahydrofolate. 10-Formyltetrahydrofolate + H2O <=> Formate + Tetrahydrofolate (R00944, EC 3.5.1.10). Catalysed by formyltetrahydrofolate deformylase: purU (ABEF79_02145), purU (ABEF79_16170), purU (ABEF79_16650).
- Tetrahydrofolate <=> 10-Formyltetrahydrofolate. L-Methionyl-tRNA + 10-Formyltetrahydrofolate <=> Tetrahydrofolate + N-Formylmethionyl-tRNA (R03940, EC 2.1.2.9). Catalysed by methionyl-tRNA formyltransferase: fmt (ABEF79_15925).
- Tetrahydrofolate <=> 5,10-Methenyltetrahydrofolate. 5'-Phosphoribosylglycinamide + 5,10-Methenyltetrahydrofolate + H2O <=> 5'-Phosphoribosyl-N-formylglycinamide + Tetrahydrofolate (R04326, EC 2.1.2.2). Catalysed by phosphoribosylglycinamide formyltransferase 1: purN.
- Thiosulfate <=> Sulfite. Thiosulfate + Cyanide ion <=> Sulfite + Thiocyanate (R01931, EC 2.8.1.1). Catalysed by thiosulfate/3-mercaptopyruvate sulfurtransferase: ABEF79_00385.
- Adenosine <=> Adenine. Adenosine + Orthophosphate <=> Adenine + alpha-D-Ribose 1-phosphate (R01561, EC 2.4.2.1). Catalysed by purine-nucleoside/S-methyl-5'-thioadenosine phosphorylase / adenosine deaminase: pgeF; purine/pyrimidine-nucleoside phosphorylase: ABEF79_14980.
- AMP <=> Adenine. AMP + Diphosphate <=> Adenine + 5-Phospho-alpha-D-ribose 1-diphosphate (R00190, EC 2.4.2.7). Catalysed by adenine phosphoribosyltransferase: ABEF79_11545.
- ATP <=> AMP. ATP + H2O <=> AMP + Diphosphate (R00087, EC 3.6.1.9). Catalysed by nucleoside triphosphate diphosphatase: mazG.
- 3',5'-Cyclic AMP <=> AMP. 3',5'-Cyclic AMP + H2O <=> AMP (R00191, EC 3.1.4.53). Catalysed by 3',5'-cyclic-AMP phosphodiesterase: cpdA (ABEF79_14495).
- dADP <=> dAMP. ATP + dAMP <=> ADP + dADP (R01547, EC 2.7.4.3). Catalysed by adenylate kinase: adk.
- dAMP <=> Deoxyadenosine. dAMP + H2O <=> Deoxyadenosine + Orthophosphate (R02088, EC 3.1.3.5). Catalysed by 5'/3'-nucleotidase: surE.
- Dimethyl sulfone <=> Methanesulfonic acid. Dimethyl sulfone + 2 Reduced FMN + 2 Oxygen <=> Methanesulfonic acid + Formaldehyde + 2 FMN + 2 H2O (R10203, EC 1.14.14.35). Catalysed by dimethylsulfone monooxygenase: sfnG (ABEF79_00780).
- Methanesulfonic acid <=> Sulfite. Methanesulfonic acid + Reduced FMN + Oxygen <=> FMN + Sulfite + H2O + Formaldehyde (R10206, EC 1.14.14.34, 1.14.14.5). Catalysed by FMN reductase: msuE (ABEF79_00785).
- 1-(5'-Phosphoribosyl)-5-amino-4-imidazolecarboxamide <=> 5-Amino-4-imidazolecarboxyamide. 1-(5'-Phosphoribosyl)-5-amino-4-imidazolecarboxamide + Diphosphate <=> 5-Amino-4-imidazolecarboxyamide + 5-Phospho-alpha-D-ribose 1-diphosphate (R04378, EC 2.4.2.7). Catalysed by adenine phosphoribosyltransferase: ABEF79_11545.
- IMP <=> Hypoxanthine. IMP + Diphosphate <=> Hypoxanthine + 5-Phospho-alpha-D-ribose 1-diphosphate (R01132, EC 2.4.2.8). Catalysed by hypoxanthine phosphoribosyltransferase: hpt.
- Dimethylallyl diphosphate <=> tRNA containing 6-isopentenyladenosine. Dimethylallyl diphosphate + tRNA adenine <=> Diphosphate + tRNA containing 6-isopentenyladenosine (R01122, EC 2.5.1.75). Catalysed by tRNA dimethylallyltransferase: miaA (ABEF79_06235).
- D-Fructose 1-phosphate <=> Glycerone phosphate. D-Fructose 1-phosphate <=> Glycerone phosphate + D-Glyceraldehyde (R02568, EC 4.1.2.13). Catalysed by fructose-bisphosphate aldolase, class II: fba.
- CTP <=> CMP. CTP + H2O <=> CMP + Diphosphate (R00515, EC 3.6.1.9). Catalysed by nucleoside triphosphate diphosphatase: mazG.
- CMP <=> Cytidine. CMP + H2O <=> Cytidine + Orthophosphate (R00511, EC 3.1.3.5). Catalysed by 5'/3'-nucleotidase: surE.
- Uracil <=> Cytosine. Cytosine + H2O <=> Uracil + Ammonia (R00974, EC 3.5.4.1). Catalysed by cytosine/creatinine deaminase: codA (ABEF79_05460).
- Cytidine <=> Cytosine. Cytidine + Orthophosphate <=> Cytosine + alpha-D-Ribose 1-phosphate (R02296, EC 2.4.2.2). Catalysed by purine/pyrimidine-nucleoside phosphorylase: ABEF79_14980.
- CDP <=> CMP. ATP + CMP <=> ADP + CDP (R00512, EC 2.7.4.25). Catalysed by CMP/dCMP kinase: cmk (ABEF79_06370).
- dCTP <=> dUTP. dCTP + H2O <=> dUTP + Ammonia (R02325, EC 3.5.4.13). Catalysed by dCTP deaminase: dcd (ABEF79_03640).
- dUDP <=> dUMP. ATP + dUMP <=> ADP + dUDP (R02098, EC 2.7.4.9). Catalysed by dTMP kinase: tmk.
- L-Serine <=> 5,10-Methylenetetrahydromethanopterin. L-Serine + 5,6,7,8-Tetrahydromethanopterin <=> 5,10-Methylenetetrahydromethanopterin + Glycine + H2O (R09099, EC 2.1.2.1). Catalysed by glycine hydroxymethyltransferase: glyA.
- Chitobiose <=> N-Acetyl-D-glucosamine. Chitobiose + H2O <=> 2 N-Acetyl-D-glucosamine (R00022, EC 3.2.1.52). Catalysed by beta-N-acetylhexosaminidase: nagZ (ABEF79_02325).
- Uroporphyrinogen I <=> Coproporphyrinogen I. Uroporphyrinogen I <=> Coproporphyrinogen I + 4 CO2 (R04972, EC 4.1.1.37). Catalysed by uroporphyrinogen decarboxylase: hemE.
- Heme <=> Heme O. Heme + H2O + trans,trans-Farnesyl diphosphate <=> Heme O + Diphosphate (R07411, EC 2.5.1.141). Catalysed by heme o synthase: cyoE (ABEF79_06690).
- Hydroxyproline <=> L-1-Pyrroline-3-hydroxy-5-carboxylate. Hydroxyproline + NAD+ <=> L-1-Pyrroline-3-hydroxy-5-carboxylate + NADH + H+ (R03291, EC 1.5.1.2). Catalysed by pyrroline-5-carboxylate reductase: proC.
- Hydroxyproline <=> L-1-Pyrroline-3-hydroxy-5-carboxylate. Hydroxyproline + NADP+ <=> L-1-Pyrroline-3-hydroxy-5-carboxylate + NADPH + H+ (R03293, EC 1.5.1.2). Catalysed by pyrroline-5-carboxylate reductase: proC.
- UMP <=> UTP. UTP + H2O <=> UMP + Diphosphate (R00662, EC 3.6.1.9). Catalysed by nucleoside triphosphate diphosphatase: mazG.
- UMP <=> Uridine. UMP + H2O <=> Uridine + Orthophosphate (R00963, EC 3.1.3.5). Catalysed by 5'/3'-nucleotidase: surE.
- UMP <=> Uracil. UMP + Diphosphate <=> Uracil + 5-Phospho-alpha-D-ribose 1-diphosphate (R00966, EC 2.4.2.9). Catalysed by uracil phosphoribosyltransferase: upp (ABEF79_03490).
- Thiamin diphosphate <=> Thiamin monophosphate. Thiamin diphosphate + H2O <=> Thiamin monophosphate + Orthophosphate (R00615, EC 3.6.1.-). Catalysed by ribosome biogenesis GTPase / thiamine phosphate phosphatase: rsgA.
- Thiamin diphosphate <=> Thiamin triphosphate. Thiamin diphosphate + ADP <=> Thiamin triphosphate + AMP (R11319, EC 2.7.4.3). Catalysed by adenylate kinase: adk.
- 2-Polyprenyl-6-methoxyphenol <=> 2-Polyprenyl-6-methoxy-1,4-benzoquinone. 2-Polyprenyl-6-methoxyphenol + Oxygen <=> 2-Polyprenyl-6-methoxy-1,4-benzoquinone + H2O (R08773, EC 1.14.13.-). Catalysed by 2-octaprenyl-6-methoxyphenol hydroxylase: ubiH.
- 2-Polyprenyl-6-methoxy-1,4-benzoquinone <=> 2-Polyprenyl-3-methyl-6-methoxy-1,4-benzoquinone. 2-Polyprenyl-6-methoxy-1,4-benzoquinone + S-Adenosyl-L-methionine <=> 2-Polyprenyl-3-methyl-6-methoxy-1,4-benzoquinone + S-Adenosyl-L-homocysteine (R08774). Catalysed by demethylmenaquinone methyltransferase / 2-methoxy-6-polyprenyl-1,4-benzoquinol methylase: ubiE.
- Links Ubiquinol and Ubiquinone. 2 Ubiquinol + Oxygen + 4 H+ <=> 2 Ubiquinone + 2 H2O + 4 H+ (R11325, EC 7.1.1.7). Catalysed by cytochrome bd ubiquinol oxidase subunit II: cydB (ABEF79_08315), cydB (ABEF79_11915), cydB (ABEF79_16345).
- Links Ubiquinol and Ubiquinone. 2 Ubiquinol + Oxygen + 8 H+ <=> 2 Ubiquinone + 2 H2O + 8 H+ (R11335, EC 7.1.1.3). Catalysed by cytochrome o ubiquinol oxidase subunit II: cyoA (ABEF79_06710); cytochrome o ubiquinol oxidase subunit I: cyoB (ABEF79_06705).
- meso-2,6-Diaminoheptanedioate <=> UDP-N-acetylmuramoyl-L-alanyl-gamma-D-glutamyl-meso-2,6-diaminopimelate. ATP + UDP-N-acetylmuramoyl-L-alanyl-D-glutamate + meso-2,6-Diaminoheptanedioate <=> ADP + Orthophosphate + UDP-N-acetylmuramoyl-L-alanyl-gamma-D-glutamyl-meso-2,6-diaminopimelate (R02788, EC 6.3.2.13). Catalysed by UDP-N-acetylmuramoyl-L-alanyl-D-glutamate--2,6-diaminopimelate ligase: ABEF79_14210.
- UDP-N-acetylmuramoyl-L-alanyl-gamma-D-glutamyl-meso-2,6-diaminopimelate <=> UDP-N-acetylmuramoyl-L-alanyl-D-glutamyl-6-carboxy-L-lysyl-D-alanyl-D-alanine. ATP + UDP-N-acetylmuramoyl-L-alanyl-gamma-D-glutamyl-meso-2,6-diaminopimelate + D-Alanyl-D-alanine <=> ADP + Orthophosphate + UDP-N-acetylmuramoyl-L-alanyl-D-glutamyl-6-carboxy-L-lysyl-D-alanyl-D-alanine (R04617, EC 6.3.2.10). Catalysed by UDP-N-acetylmuramoyl-tripeptide--D-alanyl-D-alanine ligase: murF (ABEF79_14205).
- UDP-N-acetylmuramoyl-L-alanyl-D-glutamyl-6-carboxy-L-lysyl-D-alanyl-D-alanine <=> Undecaprenyl-diphospho-N-acetylmuramoyl-L-alanyl-D-glutamyl-meso-2,6-diaminopimeloyl-D-alanyl-D-alanine. UDP-N-acetylmuramoyl-L-alanyl-D-glutamyl-6-carboxy-L-lysyl-D-alanyl-D-alanine + di-trans,poly-cis-Undecaprenyl phosphate <=> UMP + Undecaprenyl-diphospho-N-acetylmuramoyl-L-alanyl-D-glutamyl-meso-2,6-diaminopimeloyl-D-alanyl-D-alanine (R05630, EC 2.7.8.13). Catalysed by phospho-N-acetylmuramoyl-pentapeptide-transferase: mraY (ABEF79_14200).
- Undecaprenyl-diphospho-N-acetylmuramoyl-L-alanyl-D-glutamyl-meso-2,6-diaminopimeloyl-D-alanyl-D-alanine <=> Undecaprenyl-diphospho-N-acetylmuramoyl-(N-acetylglucosamine)-L-alanyl-D-glutamyl-meso-2,6-diaminopimeloyl-D-alanyl-D-alanine. Undecaprenyl-diphospho-N-acetylmuramoyl-L-alanyl-D-glutamyl-meso-2,6-diaminopimeloyl-D-alanyl-D-alanine + UDP-N-acetyl-alpha-D-glucosamine <=> Undecaprenyl-diphospho-N-acetylmuramoyl-(N-acetylglucosamine)-L-alanyl-D-glutamyl-meso-2,6-diaminopimeloyl-D-alanyl-D-alanine + UDP (R05032, EC 2.4.1.227). Catalysed by UDP-N-acetylglucosamine--N-acetylmuramyl-(pentapeptide) pyrophosphoryl-undecaprenol N-acetylglucosamine transferase: murG (ABEF79_00615).
- UDP-glucose <=> D-Glucose 1-phosphate. UDP-glucose + H2O <=> UMP + D-Glucose 1-phosphate (R00287, EC 3.6.1.9). Catalysed by nucleoside triphosphate diphosphatase: mazG.
- alpha,alpha'-Trehalose 6-phosphate <=> alpha,alpha-Trehalose. alpha,alpha'-Trehalose 6-phosphate + H2O <=> alpha,alpha-Trehalose + Orthophosphate (R02778, EC 3.1.3.12). Catalysed by trehalose 6-phosphate phosphatase: otsB (ABEF79_07390).
- O-Succinyl-L-homoserine <=> L-Homocysteine. O-Succinyl-L-homoserine + Hydrogen sulfide <=> L-Homocysteine + Succinate (R01288, EC 2.5.1.-). Catalysed by O-succinylhomoserine sulfhydrylase: ABEF79_08280.
- Toluate <=> cis-1,2-Dihydroxy-4-methylcyclohexa-3,5-diene-1-carboxylate. Toluate + Oxygen + NADPH + H+ <=> cis-1,2-Dihydroxy-4-methylcyclohexa-3,5-diene-1-carboxylate + NADP+ (R05291, EC 1.14.12.-). Catalysed by benzoate/toluate 1,2-dioxygenase subunit alpha: benA; benzoate/toluate 1,2-dioxygenase subunit beta: benB; benzoate/toluate 1,2-dioxygenase reductase component: benC.
- cis-1,2-Dihydroxy-4-methylcyclohexa-3,5-diene-1-carboxylate <=> 4-Methylcatechol. cis-1,2-Dihydroxy-4-methylcyclohexa-3,5-diene-1-carboxylate + NADP+ <=> 4-Methylcatechol + CO2 + NADPH + H+ (R05293, EC 1.3.1.67). Catalysed by dihydroxycyclohexadiene carboxylate dehydrogenase: benD.
- Phenylacetyl-CoA <=> Phenylacetic acid. Phenylacetyl-CoA + H2O <=> Phenylacetic acid + CoA (R09840, EC 3.1.2.-). Catalysed by acyl-CoA thioesterase: paaI (ABEF79_05465).
- 3-Hydroxyanthranilate <=> Cinnavalininate. 2 3-Hydroxyanthranilate + 4 Oxygen <=> Cinnavalininate + 2 Superoxide + 2 Hydrogen peroxide + 2 H+ (R02670, EC 1.11.1.21, 1.11.1.6). Catalysed by catalase: katE (ABEF79_05105); catalase-peroxidase: katG.
- Nicotinate D-ribonucleotide <=> Nicotinate. Nicotinate D-ribonucleotide + Diphosphate + ADP + Orthophosphate <=> Nicotinate + 5-Phospho-alpha-D-ribose 1-diphosphate + ATP + H2O + H+ (R01724, EC 6.3.4.21). Catalysed by nicotinate phosphoribosyltransferase: pncB (ABEF79_00380).
- Nicotinate <=> Nicotinamide. Nicotinamide + H2O <=> Nicotinate + Ammonia (R01268, EC 3.5.1.19). Catalysed by nicotinamidase/pyrazinamidase: pncA (ABEF79_00340).
- Nicotinate D-ribonucleotide <=> Deamino-NAD+. Deamino-NAD+ + H2O <=> AMP + Nicotinate D-ribonucleotide (R03004, EC 3.6.1.22, 3.6.1.9). Catalysed by NAD+ diphosphatase: nudC (ABEF79_10995); nucleoside triphosphate diphosphatase: mazG.
- Nicotinate D-ribonucleotide <=> Nicotinate D-ribonucleoside. Nicotinate D-ribonucleotide + H2O <=> Nicotinate D-ribonucleoside + Orthophosphate (R03346, EC 3.1.3.5). Catalysed by 5'/3'-nucleotidase: surE.
- NAD+ <=> NADP+. NADPH + NAD+ <=> NADP+ + NADH (R00112, EC 1.6.1.1). Catalysed by NAD(P) transhydrogenase: sthA (ABEF79_10650).
- dGDP <=> dGMP. ATP + dGMP <=> ADP + dGDP (R02090, EC 2.7.4.8). Catalysed by guanylate kinase: gmk.
- dCDP <=> dCMP. ATP + dCMP <=> ADP + dCDP (R01665, EC 2.7.4.25). Catalysed by CMP/dCMP kinase: cmk.
- L-Alanine <=> D-Alanine (R00401, EC 5.1.1.1). Catalysed by alanine racemase: alr (ABEF79_06665).
- (1R,6S)-1,6-Dihydroxycyclohexa-2,4-diene-1-carboxylate <=> Benzoate. Benzoate + NADPH + H+ + Oxygen <=> (1R,6S)-1,6-Dihydroxycyclohexa-2,4-diene-1-carboxylate + NADP+ (R05622, EC 1.14.12.10). Catalysed by benzoate/toluate 1,2-dioxygenase subunit alpha: benA; benzoate/toluate 1,2-dioxygenase subunit beta: benB; benzoate/toluate 1,2-dioxygenase reductase component: benC.
- Indole <=> L-Tryptophan. L-Serine + Indole <=> L-Tryptophan + H2O (R00674, EC 4.2.1.20). Catalysed by tryptophan synthase alpha chain: trpA.
- Pyridoxal phosphate <=> Pyridoxamine phosphate. Pyridoxamine phosphate + H2O + Oxygen <=> Pyridoxal phosphate + Ammonia + Hydrogen peroxide (R00277, EC 1.4.3.5). Catalysed by pyridoxamine 5'-phosphate oxidase: pdxH.
- O-Phospho-L-serine <=> L-Cysteine. O-Phospho-L-serine + Hydrogen sulfide <=> L-Cysteine + Orthophosphate (R07274, EC 2.5.1.47). Catalysed by cysteine synthase: cysK.
- Thymine <=> Thymidine. Thymidine + Orthophosphate <=> Thymine + 2-Deoxy-D-ribose 1-phosphate (R01570, EC 2.4.2.2). Catalysed by purine/pyrimidine-nucleoside phosphorylase: ABEF79_14980.
- dTTP <=> dTMP. dTTP + H2O <=> dTMP + Diphosphate (R11323, EC 3.6.1.9). Catalysed by nucleoside triphosphate diphosphatase: mazG.
- Thymidine <=> dTMP. dTMP + H2O <=> Thymidine + Orthophosphate (R01569, EC 3.1.3.5). Catalysed by 5'/3'-nucleotidase: surE.
- 7,8-Diaminononanoate <=> 8-Amino-7-(carboxyamino)nonanoate. 7,8-Diaminononanoate + CO2 <=> 8-Amino-7-(carboxyamino)nonanoate (R12933, EC 6.3.3.3). Catalysed by dethiobiotin synthetase: bioD.
- 3-Hydroxypimeloyl-CoA <=> 3-Oxopimeloyl-CoA. 3-Hydroxypimeloyl-CoA + NAD+ <=> 3-Oxopimeloyl-CoA + NADH + H+ (R05305, EC 1.1.1.35). Catalysed by 3-hydroxyacyl-CoA dehydrogenase / enoyl-CoA hydratase / 3-hydroxybutyryl-CoA epimerase / enoyl-CoA isomerase: fadB.
- 3-Oxopimeloyl-CoA <=> Glutaryl-CoA. 3-Oxopimeloyl-CoA + CoA <=> Glutaryl-CoA + Acetyl-CoA (R05586, EC 2.3.1.16). Catalysed by acetyl-CoA acyltransferase: fadA.
- Urea-1-carboxylate <=> CO2. Urea-1-carboxylate + H2O <=> 2 CO2 + 2 Ammonia (R00005, EC 3.5.1.54). Catalysed by allophanate hydrolase: atzF (ABEF79_07615).
- Urea <=> HCO3-. Urea + 2 H2O <=> HCO3- + 2 Ammonia (R13420, EC 3.5.1.5). Catalysed by urease subunit alpha: ureC (ABEF79_07820); urease subunit gamma: ureA (ABEF79_07830).
- S-Adenosyl-L-homocysteine <=> S-Inosyl-L-homocysteine. S-Adenosyl-L-homocysteine + H2O <=> S-Inosyl-L-homocysteine + Ammonia (R00193, EC 3.5.4.28). Catalysed by 5-methylthioadenosine/S-adenosylhomocysteine deaminase: ABEF79_07335.
- O-Acetyl-L-serine <=> S-Sulfo-L-cysteine. O-Acetyl-L-serine + Thiosulfate <=> S-Sulfo-L-cysteine + Acetate (R03132, EC 2.5.1.144). Catalysed by S-sulfo-L-cysteine synthase (O-acetyl-L-serine-dependent): cysM (ABEF79_13040).
- Reduced FMN <=> FMN. Reduced FMN + NADP+ <=> FMN + NADPH + H+ (R05706, EC 1.5.1.38). Catalysed by FMN reductase: msuE.
- S-Formylglutathione <=> Formate. S-Formylglutathione + H2O <=> Formate + Glutathione (R00527, EC 3.1.2.12). Catalysed by S-formylglutathione hydrolase: fghA (ABEF79_12535).
- Propanoate <=> Propanoyl-CoA. ATP + Propanoate + CoA <=> AMP + Diphosphate + Propanoyl-CoA (R00925, EC 6.2.1.1). Catalysed by acetyl-CoA synthetase: acs.
- Creatinine <=> N-Methylhydantoin. Creatinine + H2O <=> N-Methylhydantoin + Ammonia (R02922, EC 3.5.4.21). Catalysed by cytosine/creatinine deaminase: codA.
- sn-Glycerol 3-phosphate <=> Glycerol. ATP + Glycerol <=> ADP + sn-Glycerol 3-phosphate (R00847, EC 2.7.1.30). Catalysed by glycerol kinase: glpK (ABEF79_12075).
- Ethanolamine <=> Acetaldehyde. Ethanolamine <=> Acetaldehyde + Ammonia (R00749, EC 4.3.1.7). Catalysed by ethanolamine ammonia-lyase small subunit: eutC (ABEF79_03540).
- CDP-diacylglycerol <=> Phosphatidylglycerophosphate. CDP-diacylglycerol + sn-Glycerol 3-phosphate <=> CMP + Phosphatidylglycerophosphate (R01801, EC 2.7.8.5). Catalysed by CDP-diacylglycerol---glycerol-3-phosphate 3-phosphatidyltransferase: pgsA (ABEF79_01245).
- D-Glucose 6-phosphate <=> D-Fructose 6-phosphate (R00771, EC 5.3.1.9). Catalysed by glucose-6-phosphate isomerase: pgi.
- Cys-Gly <=> Glycine + L-Cysteine. Cys-Gly + H2O <=> L-Cysteine + Glycine (R00899, EC 3.4.11.2). Catalysed by aminopeptidase N: pepN (ABEF79_06465).
- R-S-Cysteinylglycine <=> S-Substituted L-cysteine. R-S-Cysteinylglycine + H2O <=> S-Substituted L-cysteine + Glycine (R04951, EC 3.4.11.2). Catalysed by aminopeptidase N: pepN.
- Glutathione disulfide <=> Glutathione. Hydrogen peroxide + 2 Glutathione <=> Glutathione disulfide + 2 H2O (R00274, EC 1.11.1.9). Catalysed by glutathione peroxidase: ABEF79_05555.
- ITP <=> IMP. ITP + H2O <=> IMP + Diphosphate (R00720, EC 3.6.1.66). Catalysed by XTP/dITP diphosphohydrolase: rdgB; nucleoside triphosphate diphosphatase: mazG.
- ITP <=> IDP. ATP + IDP <=> ADP + ITP (R00722, EC 2.7.4.6). Catalysed by nucleoside-diphosphate kinase: ndk.
- ADP-ribose <=> D-Ribose 5-phosphate. ADP-ribose + H2O <=> AMP + D-Ribose 5-phosphate (R01054, EC 3.6.1.13, 3.6.1.-). Catalysed by ADP-ribose diphosphatase: ABEF79_14490.
- Butanal <=> Butanoyl-CoA. Butanal + CoA + NAD+ <=> Butanoyl-CoA + NADH + H+ (R01172, EC 1.2.1.10, 1.2.1.87). Catalysed by acetaldehyde/propanal dehydrogenase: ABEF79_01855.
- 5-Methylcytosine <=> Thymine. 5-Methylcytosine + H2O <=> Thymine + Ammonia (R01411, EC 3.5.4.1). Catalysed by cytosine/creatinine deaminase: codA.
- Deoxycytidine <=> dCMP. dCMP + H2O <=> Deoxycytidine + Orthophosphate (R01664, EC 3.1.3.5). Catalysed by 5'/3'-nucleotidase: surE.
- Pyridoxal <=> Pyridoxamine. Pyridoxamine + H2O + Oxygen <=> Pyridoxal + Ammonia + Hydrogen peroxide (R01710, EC 1.4.3.5). Catalysed by pyridoxamine 5'-phosphate oxidase: pdxH.
- Pyridoxal <=> Pyridoxine. Pyridoxine + Oxygen <=> Pyridoxal + Hydrogen peroxide (R01711, EC 1.4.3.5). Catalysed by pyridoxamine 5'-phosphate oxidase: pdxH.
- Nicotinamide-beta-riboside <=> Nicotinamide D-ribonucleotide. Nicotinamide D-ribonucleotide + H2O <=> Nicotinamide-beta-riboside + Orthophosphate (R02323, EC 3.1.3.5). Catalysed by 5'/3'-nucleotidase: surE.
- Nicotinamide D-ribonucleotide <=> NAD+. NAD+ + H2O <=> AMP + Nicotinamide D-ribonucleotide (R00103, EC 3.6.1.22, 3.6.1.9). Catalysed by NAD+ diphosphatase: nudC; nucleoside triphosphate diphosphatase: mazG.
- Deoxyuridine <=> dUMP. dUMP + H2O <=> Deoxyuridine + Orthophosphate (R02102, EC 3.1.3.5). Catalysed by 5'/3'-nucleotidase: surE.
- (R)-S-Lactoylglutathione <=> Methylglyoxal. (R)-S-Lactoylglutathione <=> Glutathione + Methylglyoxal (R02530, EC 4.4.1.5). Catalysed by lactoylglutathione lyase: gloA (ABEF79_10375).
- beta-D-Fructose 6-phosphate <=> alpha-D-Glucose 6-phosphate. alpha-D-Glucose 6-phosphate <=> beta-D-Fructose 6-phosphate (R02740, EC 5.3.1.9). Catalysed by glucose-6-phosphate isomerase: pgi.
- 3-Oxoacyl-[acyl-carrier protein] <=> (3R)-3-Hydroxyacyl-[acyl-carrier protein]. (3R)-3-Hydroxyacyl-[acyl-carrier protein] + NADP+ <=> 3-Oxoacyl-[acyl-carrier protein] + NADPH + H+ (R02767, EC 1.1.1.100). Catalysed by 3-oxoacyl-[acyl-carrier protein] reductase: ABEF79_06515.
- (3R)-3-Hydroxyacyl-[acyl-carrier protein] <=> trans-2,3-Dehydroacyl-[acyl-carrier protein]. (3R)-3-Hydroxyacyl-[acyl-carrier protein] <=> trans-2,3-Dehydroacyl-[acyl-carrier protein] + H2O (R10208, EC 4.2.1.59). Catalysed by 3-hydroxyacyl-[acyl-carrier-protein] dehydratase: fabZ.
- UDP-N-acetylmuramoyl-L-alanine <=> UDP-N-acetylmuramoyl-L-alanyl-D-glutamate. ATP + UDP-N-acetylmuramoyl-L-alanine + D-Glutamate <=> ADP + Orthophosphate + UDP-N-acetylmuramoyl-L-alanyl-D-glutamate (R02783, EC 6.3.2.9). Catalysed by UDP-N-acetylmuramoylalanine--D-glutamate ligase: murD (ABEF79_14535).
- UDP-N-acetylmuramoyl-L-alanyl-gamma-D-glutamyl-L-lysine <=> UDPMurNAc(oyl-L-Ala-D-gamma-Glu-L-Lys-D-Ala-D-Ala). ATP + UDP-N-acetylmuramoyl-L-alanyl-gamma-D-glutamyl-L-lysine + D-Alanyl-D-alanine <=> ADP + Orthophosphate + UDPMurNAc(oyl-L-Ala-D-gamma-Glu-L-Lys-D-Ala-D-Ala) (R04573, EC 6.3.2.10). Catalysed by UDP-N-acetylmuramoyl-tripeptide--D-alanyl-D-alanine ligase: murF.
- UDPMurNAc(oyl-L-Ala-D-gamma-Glu-L-Lys-D-Ala-D-Ala) <=> MurAc(oyl-L-Ala-D-gamma-Glu-L-Lys-D-Ala-D-Ala)-diphospho-undecaprenol. UDPMurNAc(oyl-L-Ala-D-gamma-Glu-L-Lys-D-Ala-D-Ala) + di-trans,poly-cis-Undecaprenyl phosphate <=> UMP + MurAc(oyl-L-Ala-D-gamma-Glu-L-Lys-D-Ala-D-Ala)-diphospho-undecaprenol (R05629, EC 2.7.8.13). Catalysed by phospho-N-acetylmuramoyl-pentapeptide-transferase: mraY.
- MurAc(oyl-L-Ala-D-gamma-Glu-L-Lys-D-Ala-D-Ala)-diphospho-undecaprenol <=> Undecaprenyl-diphospho-N-acetylmuramoyl-(N-acetylglucosamine)-L-alanyl-gamma-D-glutamyl-L-lysyl-D-alanyl-D-alanine. MurAc(oyl-L-Ala-D-gamma-Glu-L-Lys-D-Ala-D-Ala)-diphospho-undecaprenol + UDP-N-acetyl-alpha-D-glucosamine <=> Undecaprenyl-diphospho-N-acetylmuramoyl-(N-acetylglucosamine)-L-alanyl-gamma-D-glutamyl-L-lysyl-D-alanyl-D-alanine + UDP (R05662, EC 2.4.1.227). Catalysed by UDP-N-acetylglucosamine--N-acetylmuramyl-(pentapeptide) pyrophosphoryl-undecaprenol N-acetylglucosamine transferase: murG.
- XTP <=> Xanthosine 5'-phosphate. XTP + H2O <=> Xanthosine 5'-phosphate + Diphosphate (R02720, EC 3.6.1.66). Catalysed by XTP/dITP diphosphohydrolase: rdgB.
- UDP-N-acetylmuramoyl-L-alanine <=> UDP-N-acetylmuramate. ATP + UDP-N-acetylmuramate + L-Alanine <=> ADP + Orthophosphate + UDP-N-acetylmuramoyl-L-alanine (R03193, EC 6.3.2.8). Catalysed by UDP-N-acetylmuramate--alanine ligase: murC (ABEF79_00620).
- 3-(2,3-Dihydroxyphenyl)propanoate <=> 2-Hydroxy-6-oxonona-2,4-diene-1,9-dioate. 3-(2,3-Dihydroxyphenyl)propanoate + Oxygen <=> 2-Hydroxy-6-oxonona-2,4-diene-1,9-dioate (R04376, EC 1.13.11.16). Catalysed by 2,3-dihydroxyphenylpropionate 1,2-dioxygenase: ABEF79_01905.
- 3'-AMP <=> Adenosine. 3'-AMP + H2O <=> Adenosine + Orthophosphate (R01562, EC 3.1.3.6). Catalysed by 5'/3'-nucleotidase: surE.
- 3'-UMP <=> Uridine. 3'-UMP + H2O <=> Uridine + Orthophosphate (R01877, EC 3.1.3.6). Catalysed by 5'/3'-nucleotidase: surE.
- Cyanate <=> Carbamate. Cyanate + H+ + HCO3- <=> CO2 + Carbamate (R03546, EC 4.2.1.104). Catalysed by cyanate lyase: cynS (ABEF79_07325).
- Carbamate <=> Carbamoyl phosphate. ATP + Carbamate <=> ADP + Carbamoyl phosphate (R01395, EC 6.3.5.5). Catalysed by carbamoyl-phosphate synthase large subunit: carB; carbamoyl-phosphate synthase small subunit: carA.
- Glutaminyl-tRNA <=> L-Glutamyl-tRNA(Gln). Glutaminyl-tRNA + L-Glutamate + Orthophosphate + ADP <=> L-Glutamyl-tRNA(Gln) + L-Glutamine + ATP + H2O (R03905, EC 6.3.5.7). Catalysed by aspartyl-tRNA(Asn)/glutamyl-tRNA(Gln) amidotransferase subunit A: gatA (ABEF79_11835); aspartyl-tRNA(Asn)/glutamyl-tRNA(Gln) amidotransferase subunit B: gatB (ABEF79_11840); aspartyl-tRNA(Asn)/glutamyl-tRNA(Gln) amidotransferase subunit C: gatC (ABEF79_11830).
- 3'-CMP <=> Cytidine. 3'-CMP + H2O <=> Cytidine + Orthophosphate (R02370, EC 3.1.3.6). Catalysed by 5'/3'-nucleotidase: surE.
- 3-Hydroxyisovaleryl-CoA <=> 3-Methylcrotonyl-CoA. 3-Hydroxyisovaleryl-CoA <=> 3-Methylcrotonyl-CoA + H2O (R04137, EC 4.2.1.17). Catalysed by 3-hydroxyacyl-CoA dehydrogenase / enoyl-CoA hydratase / 3-hydroxybutyryl-CoA epimerase / enoyl-CoA isomerase: fadB.
- (2S,3S)-3-Hydroxy-2-methylbutanoyl-CoA <=> 2-Methylacetoacetyl-CoA. (2S,3S)-3-Hydroxy-2-methylbutanoyl-CoA + NAD+ <=> 2-Methylacetoacetyl-CoA + NADH + H+ (R04203, EC 1.1.1.35). Catalysed by 3-hydroxyacyl-CoA dehydrogenase / enoyl-CoA hydratase / 3-hydroxybutyryl-CoA epimerase / enoyl-CoA isomerase: fadB.
- (2S,3S)-3-Hydroxy-2-methylbutanoyl-CoA <=> 2-Methylbut-2-enoyl-CoA. (2S,3S)-3-Hydroxy-2-methylbutanoyl-CoA <=> 2-Methylbut-2-enoyl-CoA + H2O (R04204, EC 4.2.1.17). Catalysed by 3-hydroxyacyl-CoA dehydrogenase / enoyl-CoA hydratase / 3-hydroxybutyryl-CoA epimerase / enoyl-CoA isomerase: fadB.
- Phenylpropanoate <=> cis-3-(Carboxy-ethyl)-3,5-cyclo-hexadiene-1,2-diol. Phenylpropanoate + Oxygen + NADH + H+ <=> cis-3-(Carboxy-ethyl)-3,5-cyclo-hexadiene-1,2-diol + NAD+ (R06782, EC 1.14.12.19). Catalysed by 3-phenylpropionate/trans-cinnamate dioxygenase ferredoxin reductase component: hcaD; 3-phenylpropionate/trans-cinnamate dioxygenase subunit alpha: hcaE; 3-phenylpropionate/trans-cinnamate dioxygenase subunit beta: hcaF; 3-phenylpropionate/trans-cinnamate dioxygenase ferredoxin component: hcaC.
- cis-3-(Carboxy-ethyl)-3,5-cyclo-hexadiene-1,2-diol <=> 3-(2,3-Dihydroxyphenyl)propanoate. cis-3-(Carboxy-ethyl)-3,5-cyclo-hexadiene-1,2-diol + NAD+ <=> 3-(2,3-Dihydroxyphenyl)propanoate + NADH + H+ (R06784, EC 1.3.1.87). Catalysed by 2,3-dihydroxy-2,3-dihydrophenylpropionate dehydrogenase: hcaB.
- L-Selenocystathionine <=> Selenohomocysteine. L-Selenocystathionine + H2O <=> Selenohomocysteine + Ammonia + Pyruvate (R04941, EC 4.4.1.13). Catalysed by cysteine-S-conjugate beta-lyase: ABEF79_13670.
- Selenohomocysteine <=> L-Selenomethionine. Selenohomocysteine + 5-Methyltetrahydropteroyltri-L-glutamate <=> L-Selenomethionine + Tetrahydropteroyltri-L-glutamate (R09365, EC 2.1.1.13). Catalysed by 5-methyltetrahydrofolate--homocysteine methyltransferase: metH.
- L-Selenomethionine <=> Selenomethionyl-tRNA(Met). ATP + L-Selenomethionine + tRNA(Met) <=> AMP + Diphosphate + Selenomethionyl-tRNA(Met) (R04773, EC 6.1.1.10). Catalysed by methionyl-tRNA synthetase: metG (ABEF79_03610).
- Guanosine 3'-phosphate <=> Guanosine. Guanosine 3'-phosphate + H2O <=> Guanosine + Orthophosphate (R02148, EC 3.1.3.6). Catalysed by 5'/3'-nucleotidase: surE.
- 2-Fluorobenzoate <=> 2-Fluorocyclohexadiene-cis,cis-1,2-diol-1-carboxylate. 2-Fluorobenzoate + NADH + H+ + Oxygen <=> 2-Fluorocyclohexadiene-cis,cis-1,2-diol-1-carboxylate + NAD+ (R08100, EC 1.14.12.10). Catalysed by benzoate/toluate 1,2-dioxygenase subunit alpha: benA; benzoate/toluate 1,2-dioxygenase subunit beta: benB; benzoate/toluate 1,2-dioxygenase reductase component: benC.
- 3-Fluorobenzoate <=> 5-Fluorocyclohexadiene-cis,cis-1,2-diol-1-carboxylate. 3-Fluorobenzoate + NADH + H+ + Oxygen <=> 5-Fluorocyclohexadiene-cis,cis-1,2-diol-1-carboxylate + NAD+ (R08109, EC 1.14.12.10). Catalysed by benzoate/toluate 1,2-dioxygenase subunit alpha: benA; benzoate/toluate 1,2-dioxygenase subunit beta: benB; benzoate/toluate 1,2-dioxygenase reductase component: benC.
- 5-Fluorocyclohexadiene-cis,cis-1,2-diol-1-carboxylate <=> 4-Fluorocatechol. 5-Fluorocyclohexadiene-cis,cis-1,2-diol-1-carboxylate + NAD+ <=> 4-Fluorocatechol + NADH + CO2 + H+ (R08112, EC 1.3.1.25). Catalysed by dihydroxycyclohexadiene carboxylate dehydrogenase: benD.
- 4-Fluorocatechol <=> 3-Fluoro-cis,cis-muconate. 4-Fluorocatechol + Oxygen <=> 3-Fluoro-cis,cis-muconate (R08115, EC 1.13.11.1). Catalysed by catechol 1,2-dioxygenase: catA.
- 4-Fluorobenzoate <=> 4-Fluorocyclohexadiene-cis,cis-1,2-diol-1-carboxylate. 4-Fluorobenzoate + NADH + H+ + Oxygen <=> 4-Fluorocyclohexadiene-cis,cis-1,2-diol-1-carboxylate + NAD+ (R08110, EC 1.14.12.10). Catalysed by benzoate/toluate 1,2-dioxygenase subunit alpha: benA; benzoate/toluate 1,2-dioxygenase subunit beta: benB; benzoate/toluate 1,2-dioxygenase reductase component: benC.
- 4-Fluorocyclohexadiene-cis,cis-1,2-diol-1-carboxylate <=> 4-Fluorocatechol. 4-Fluorocyclohexadiene-cis,cis-1,2-diol-1-carboxylate + NAD+ <=> 4-Fluorocatechol + NADH + CO2 + H+ (R08113, EC 1.3.1.25). Catalysed by dihydroxycyclohexadiene carboxylate dehydrogenase: benD.
- (S)-2-Aminobutanoate <=> 2-Oxobutanoate. (S)-2-Aminobutanoate + 2-Oxoglutarate <=> 2-Oxobutanoate + L-Glutamate (R10991, EC 2.6.1.42). Catalysed by branched-chain amino acid aminotransferase: ABEF79_02660.
- (S)-2-Aminobutanoate <=> gamma-L-Glutamyl-L-2-aminobutyrate. ATP + L-Glutamate + (S)-2-Aminobutanoate <=> ADP + Orthophosphate + gamma-L-Glutamyl-L-2-aminobutyrate (R10993, EC 6.3.2.2). Catalysed by glutamate---cysteine ligase: gshA.
- gamma-L-Glutamyl-L-2-aminobutyrate <=> Ophthalmate. ATP + gamma-L-Glutamyl-L-2-aminobutyrate + Glycine <=> ADP + Orthophosphate + Ophthalmate (R10994, EC 6.3.2.3). Catalysed by glutathione synthase: gshB.

## Other genes on the map
- cydX (ABEF79_08320): cytochrome bd-I ubiquinol oxidase subunit X [K00424; EC 7.1.1.7]
- atpB (ABEF79_14945): F-type H+-transporting ATPase subunit a [K02108]
- atpE (ABEF79_14940): F-type H+-transporting ATPase subunit c [K02110]
- atpA (ABEF79_14925): F-type H+/Na+-transporting ATPase subunit alpha [K02111; EC 7.1.2.2, 7.2.2.1]
- atpD (ABEF79_14915): F-type H+/Na+-transporting ATPase subunit beta [K02112; EC 7.1.2.2, 7.2.2.1]
- atpG (ABEF79_14920): F-type H+-transporting ATPase subunit gamma [K02115]
- cyoC (ABEF79_06700): cytochrome o ubiquinol oxidase subunit III [K02299]
- ftsI (ABEF79_14215): cell division protein FtsI (penicillin-binding protein 3) [K03587; EC 3.4.16.4]
- mtgA (ABEF79_11575): peptidoglycan glycosyltransferase [K03814; EC 2.4.99.28]
- mrcB (ABEF79_05275): penicillin-binding protein 1B [K05365; EC 2.4.99.28, 3.4.16.4]
- ponA (ABEF79_14190): penicillin-binding protein 1A [K05366; EC 2.4.99.28, 3.4.16.4]
- mrdA (ABEF79_11180): penicillin-binding protein 2 [K05515; EC 3.4.16.4]
- ABEF79_07710: acyl-CoA desaturase [K22769; EC 1.14.19.-]

## Modules complete in this genome
- Valine/isoleucine biosynthesis, pyruvate => valine / 2-oxobutanoate => isoleucine (M00019)
- Serine biosynthesis, glycerate-3P => serine (M00020)
- Cysteine biosynthesis, serine => cysteine (M00021)
- Shikimate pathway, phosphoenolpyruvate + erythrose-4P => chorismate (M00022)
- Tryptophan biosynthesis, chorismate => tryptophan (M00023)
- Histidine biosynthesis, PRPP => histidine (M00026)
- Ornithine biosynthesis, glutamate => ornithine (M00028)
- De novo purine biosynthesis, PRPP + glutamine => IMP (M00048)
- Adenine ribonucleotide biosynthesis, IMP => ADP,ATP (M00049)
- Pyrimidine ribonucleotide biosynthesis, UMP => UDP/UTP,CDP/CTP (M00052)
- CMP-KDO biosynthesis, ribulose-5P => CMP-KDO (M00063)
- NADH:quinone oxidoreductase, prokaryotes (M00144)
- Succinate dehydrogenase, prokaryotes (M00149)
- Citrate cycle, first carbon oxidation, oxaloacetate => 2-oxoglutarate (M00010)
- Citrate cycle, second carbon oxidation, 2-oxoglutarate => oxaloacetate (M00011)
- Glyoxylate cycle (M00012)
- Gluconeogenesis, oxaloacetate => fructose-6P (M00003)
- Glutathione biosynthesis, glutamate => glutathione (M00118)
- Pentose phosphate pathway, non-oxidative phase, fructose-6P => ribose-5P (M00007)
- Proline biosynthesis, glutamate => proline (M00015)
- Lysine biosynthesis, succinyl-DAP pathway, aspartate => lysine (M00016)
- Coenzyme A biosynthesis, pantothenate => CoA (M00120)
- Heme biosynthesis, plants and bacteria, glutamate => heme (M00121)
- Biotin biosynthesis, pimeloyl-ACP/CoA => biotin (M00123)
- Betaine biosynthesis, choline => betaine (M00555)
- Benzoate degradation, benzoate => catechol / methylbenzoate => methylcatechol (M00551)
- Catechol ortho-cleavage, catechol => 3-oxoadipate (M00568)
- Isoleucine biosynthesis, threonine => 2-oxobutanoate => isoleucine (M00570)
- Pimeloyl-ACP biosynthesis, BioC-BioH pathway, malonyl-ACP => pimeloyl-ACP (M00572)
- F-type ATPase, prokaryotes and chloroplasts (M00157)
- Phosphate acetyltransferase-acetate kinase pathway, acetyl-CoA => acetate (M00579)
- Leucine biosynthesis, 2-oxoisovalerate => 2-oxoisocaproate (M00432)
- Fatty acid biosynthesis, elongation (M00083)
- beta-Oxidation (M00087)
- Phosphatidylethanolamine (PE) biosynthesis, PA => PS => PE (M00093)
- Arginine biosynthesis, ornithine => arginine (M00844)
- Lipoic acid biosynthesis, plants and bacteria, octanoyl-ACP => dihydrolipoyl-E2/H (M00881)
- Pyrimidine deoxyribonucleotide biosynthesis, UDP => dTTP (M00938)
- UDP-GlcNAc biosynthesis, prokaryotes, Fru-6P => UDP-GlcNAc (M00909)
- Thiamine salvage pathway, HMP/HET => TMP (M00899)
- UDP-MurNAc biosynthesis, Fru-6P => UDP-MurNAc (M00995)
- PreQ1 biosynthesis, GTP => 7-Aminomethyl-7-deazaguanine (M00988)
- UDP-ManNAcA biosynthesis, UDP-GlcNAc => UDP-ManNAcA (M01014)
- UDP-MurNAc biosynthesis, anhMurNAc => UDP-MurNAc (M00996)
- Methylcitrate cycle (M00982)
